Pathway: Galactose metabolism - Haemophilus influenzae PittGG (nontypeable)
KEGG pathway hiq00052
Organism: Haemophilus influenzae PittGG (nontypeable) (Prokaryotes > Bacteria > other Gammaproteobacteria > Haemophilus)
The steps and any description are KEGG's general ones. This genome's genes are matched to them by orthology.
Only part of this genome's gene assignments is listed here.
Class: Metabolism > Carbohydrate metabolism

Galactose degradation, Leloir pathway, galactose => alpha-D-glucose-1P (module M00632, complete in this genome):
1. D-Galactose <=> alpha-D-Galactose (R10619, EC 5.1.3.3). Catalysed by aldose 1-epimerase: galM (CGSHiGG_07590).
2. alpha-D-Galactose => alpha-D-Galactose 1-phosphate. ATP + alpha-D-Galactose <=> ADP + alpha-D-Galactose 1-phosphate (R01092, EC 2.7.1.6). Catalysed by galactokinase: CGSHiGG_07595.
3. alpha-D-Galactose 1-phosphate + UDP-glucose <=> UDP-alpha-D-galactose + D-Glucose 1-phosphate. UDP-glucose + alpha-D-Galactose 1-phosphate <=> D-Glucose 1-phosphate + UDP-alpha-D-galactose (R00955, EC 2.7.7.12). Catalysed by UDPglucose--hexose-1-phosphate uridylyltransferase: CGSHiGG_07600.
4. UDP-alpha-D-galactose <=> UDP-glucose. UDP-glucose <=> UDP-alpha-D-galactose (R00291, EC 5.1.3.2). Catalysed by UDP-glucose 4-epimerase: CGSHiGG_04565.

Further reactions:
- D-Tagatose 6-phosphate <=> D-Tagatose 1,6-bisphosphate. D-Tagatose 6-phosphate + ATP <=> D-Tagatose 1,6-bisphosphate + ADP (R03236, EC 2.7.1.11). Catalysed by 6-phosphofructokinase 1: CGSHiGG_08485.
- D-Tagatose 6-phosphate <=> D-Tagatose 1,6-bisphosphate. CTP + D-Tagatose 6-phosphate <=> CDP + D-Tagatose 1,6-bisphosphate (R03237, EC 2.7.1.11). Catalysed by 6-phosphofructokinase 1: CGSHiGG_08485.
- D-Tagatose 6-phosphate <=> D-Tagatose 1,6-bisphosphate. UTP + D-Tagatose 6-phosphate <=> UDP + D-Tagatose 1,6-bisphosphate (R03238, EC 2.7.1.11). Catalysed by 6-phosphofructokinase 1: CGSHiGG_08485.
- D-Tagatose 6-phosphate <=> D-Tagatose 1,6-bisphosphate. ITP + D-Tagatose 6-phosphate <=> IDP + D-Tagatose 1,6-bisphosphate (R03239, EC 2.7.1.11). Catalysed by 6-phosphofructokinase 1: CGSHiGG_08485.
- D-Glucose 1-phosphate <=> UDP-glucose. UTP + D-Glucose 1-phosphate <=> Diphosphate + UDP-glucose (R00289, EC 2.7.7.9). Catalysed by UTP--glucose-1-phosphate uridylyltransferase: CGSHiGG_07555.

Modules complete in this genome:
- Galactose degradation, Leloir pathway, galactose => alpha-D-glucose-1P (M00632)
- UDP-Gal biosynthesis, Gal => UDP-Gal (M00554)
